# Lysine biosynthesis - Mycobacterium sp. EPa45
KEGG pathway mye00300
Organism: Mycobacterium sp. EPa45 (Prokaryotes > Bacteria > Actinomycetota > Mycobacterium)
Projected from a reference pathway through KEGG orthologs, so not all of it need apply to this organism.
Class: Metabolism > Amino acid metabolism

Lysine biosynthesis, succinyl-DAP pathway, aspartate => lysine (module M00016, complete in this genome)
1. L-Aspartate => 4-Phospho-L-aspartate. ATP + L-Aspartate <=> ADP + 4-Phospho-L-aspartate (R00480, EC 2.7.2.4). Catalysed by aspartate kinase: AB431_27390.
2. 4-Phospho-L-aspartate => L-Aspartate 4-semialdehyde. L-Aspartate 4-semialdehyde + Orthophosphate + NADP+ <=> 4-Phospho-L-aspartate + NADPH + H+ (R02291, EC 1.2.1.11). Catalysed by aspartate-semialdehyde dehydrogenase: AB431_27385.
3. L-Aspartate 4-semialdehyde => (2S,4S)-4-Hydroxy-2,3,4,5-tetrahydrodipicolinate. L-Aspartate 4-semialdehyde + Pyruvate <=> (2S,4S)-4-Hydroxy-2,3,4,5-tetrahydrodipicolinate + H2O (R10147, EC 4.3.3.7). Catalysed by 4-hydroxy-tetrahydrodipicolinate synthase: AB431_15750, AB431_11610, AB431_25035.
4. (2S,4S)-4-Hydroxy-2,3,4,5-tetrahydrodipicolinate => 2,3,4,5-Tetrahydrodipicolinate. 2,3,4,5-Tetrahydrodipicolinate + NAD+ + H2O <=> (2S,4S)-4-Hydroxy-2,3,4,5-tetrahydrodipicolinate + NADH + H+ (R04198, EC 1.17.1.8). Catalysed by 4-hydroxy-tetrahydrodipicolinate reductase: AB431_11495, AB431_17430. Alternatively: 2,3,4,5-Tetrahydrodipicolinate + NADP+ + H2O <=> (2S,4S)-4-Hydroxy-2,3,4,5-tetrahydrodipicolinate + NADPH + H+ (R04199, EC 1.17.1.8). Catalysed by 4-hydroxy-tetrahydrodipicolinate reductase: AB431_11495, AB431_17430.
5. 2,3,4,5-Tetrahydrodipicolinate => N-Succinyl-2-L-amino-6-oxoheptanedioate. Succinyl-CoA + 2,3,4,5-Tetrahydrodipicolinate + H2O <=> CoA + N-Succinyl-2-L-amino-6-oxoheptanedioate (R04365, EC 2.3.1.117). Catalysed by 2,3,4,5-tetrahydropyridine-2,6-dicarboxylate N-succinyltransferase: AB431_23175.
6. N-Succinyl-2-L-amino-6-oxoheptanedioate <=> N-Succinyl-LL-2,6-diaminoheptanedioate. N-Succinyl-LL-2,6-diaminoheptanedioate + 2-Oxoglutarate <=> N-Succinyl-2-L-amino-6-oxoheptanedioate + L-Glutamate (R04475, EC 2.6.1.17). Catalysed by acetylornithine/N-succinyldiaminopimelate aminotransferase: AB431_17870; N-succinyldiaminopimelate aminotransferase: AB431_24765.
7. N-Succinyl-LL-2,6-diaminoheptanedioate => LL-2,6-Diaminoheptanedioate. N-Succinyl-LL-2,6-diaminoheptanedioate + H2O <=> Succinate + LL-2,6-Diaminoheptanedioate (R02734, EC 3.5.1.18). Catalysed by succinyl-diaminopimelate desuccinylase: AB431_23170.
8. LL-2,6-Diaminoheptanedioate <=> meso-2,6-Diaminoheptanedioate (R02735, EC 5.1.1.7). Catalysed by diaminopimelate epimerase: AB431_11785.
9. meso-2,6-Diaminoheptanedioate => L-Lysine. meso-2,6-Diaminoheptanedioate <=> L-Lysine + CO2 (R00451, EC 4.1.1.20). Catalysed by diaminopimelate decarboxylase: AB431_22300.

Further reactions
* UDP-N-acetylmuramoyl-L-alanyl-gamma-D-glutamyl-meso-2,6-diaminopimelate => UDP-N-acetylmuramoyl-L-alanyl-D-glutamyl-6-carboxy-L-lysyl-D-alanyl-D-alanine. ATP + UDP-N-acetylmuramoyl-L-alanyl-gamma-D-glutamyl-meso-2,6-diaminopimelate + D-Alanyl-D-alanine <=> ADP + Orthophosphate + UDP-N-acetylmuramoyl-L-alanyl-D-glutamyl-6-carboxy-L-lysyl-D-alanyl-D-alanine (R04617, EC 6.3.2.10). Catalysed by UDP-N-acetylmuramoyl-tripeptide--D-alanyl-D-alanine ligase: AB431_18635.
* L-Homoserine <=> L-Aspartate 4-semialdehyde. L-Homoserine + NAD+ <=> L-Aspartate 4-semialdehyde + NADH + H+ (R01773, EC 1.1.1.3). Catalysed by homoserine dehydrogenase: AB431_22295.
* L-Homoserine <=> L-Aspartate 4-semialdehyde. L-Homoserine + NADP+ <=> L-Aspartate 4-semialdehyde + NADPH + H+ (R01775, EC 1.1.1.3). Catalysed by homoserine dehydrogenase: AB431_22295.

Modules complete in this genome
* Lysine biosynthesis, succinyl-DAP pathway, aspartate => lysine (M00016)
